Transport, Inner Membrane in an organism or community that the file does not name (part 1 of 2)
Subsystem of SRR9219827.asm1 (Gibbons-Lab/2021_microbiome_course_data), a genome-scale metabolic model of an organism or community that the file does not name. It holds 200 reactions and 97 genes.
The model file names no subsystems; reactions are grouped by the subsystem or pathway that their identifiers have in BiGG, VMH, KEGG or MetaCyc, so a group may be only a fragment of its pathway.

reaction | equation | compartment | EC | gene rule | PMID
1,2 diacylglycerol transport via flipping (periplasm to cytoplasm, n-C14:0) | 1,2-Diacyl-sn-glycerol (ditetradecanoyl, n-C14:0) [periplasm] → 1,2-Diacyl-sn-glycerol (ditetradecanoyl, n-C14:0) [cytosol] | several | - | - | -
1,2 diacylglycerol transport via flipping (periplasm to cytoplasm, n-C14:1) | 1,2-Diacyl-sn-glycerol (ditetradec-7-enoyl, n-C14:1) [periplasm] → 1,2-Diacyl-sn-glycerol (ditetradec-7-enoyl, n-C14:1) [cytosol] | several | - | - | -
1,2 diacylglycerol transport via flipping (periplasm to cytoplasm, n-C16:0) | 1,2-Diacyl-sn-glycerol (dihexadecanoyl, n-C16:0) [periplasm] → 1,2-Diacyl-sn-glycerol (dihexadecanoyl, n-C16:0) [cytosol] | several | - | - | -
1,2 diacylglycerol transport via flipping (periplasm to cytoplasm, n-C16:1) | 1,2-Diacyl-sn-glycerol (dihexadec-9-enoyl, n-C16:1) [periplasm] → 1,2-Diacyl-sn-glycerol (dihexadec-9-enoyl, n-C16:1) [cytosol] | several | - | - | -
1,2 diacylglycerol transport via flipping (periplasm to cytoplasm, n-C18:0) | 1,2-Diacyl-sn-glycerol (dioctadecanoyl, n-C18:0) [periplasm] → 1,2-Diacyl-sn-glycerol (dioctadecanoyl, n-C18:0) [cytosol] | several | - | - | -
1,2 diacylglycerol transport via flipping (periplasm to cytoplasm, n-C18:1) | 1,2-Diacyl-sn-glycerol (dioctadec-11-enoyl, n-C18:1) [periplasm] → 1,2-Diacyl-sn-glycerol (dioctadec-11-enoyl, n-C18:1) [cytosol] | several | - | - | -
2 5 diketo D gluconate transport via proton symport  reversible  periplasm | 2,5-diketo-D-gluconate [periplasm] + H+ [periplasm] → 2,5-diketo-D-gluconate [cytosol] + H+ [cytosol] | several | - | - | -
2-Acyl-sn-glycero-3-phosphoethanolamine (n-C12:0) transporter via facilitated diffusion (periplasm) | 2-Acyl-sn-glycero-3-phosphoethanolamine (n-C12:0) [periplasm] → 2-Acyl-sn-glycero-3-phosphoethanolamine (n-C12:0) [cytosol] | several | - | - | -
2-Acyl-sn-glycero-3-phosphoethanolamine (n-C14:0) transporter via facilitated diffusion (periplasm) | 2-Acyl-sn-glycero-3-phosphoethanolamine (n-C14:0) [periplasm] → 2-Acyl-sn-glycero-3-phosphoethanolamine (n-C14:0) [cytosol] | several | - | - | -
2-Acyl-sn-glycero-3-phosphoethanolamine (n-C14:1) transporter via facilitated diffusion (periplasm) | 2-Acyl-sn-glycero-3-phosphoethanolamine (n-C14:1) [periplasm] → 2-Acyl-sn-glycero-3-phosphoethanolamine (n-C14:1) [cytosol] | several | - | - | -
2-Acyl-sn-glycero-3-phosphoethanolamine (n-C16:0) transporter via facilitated diffusion (periplasm) | 2-Acyl-sn-glycero-3-phosphoethanolamine (n-C16:0) [periplasm] → 2-Acyl-sn-glycero-3-phosphoethanolamine (n-C16:0) [cytosol] | several | - | - | -
2-Acyl-sn-glycero-3-phosphoethanolamine (n-C16:1) transporter via facilitated diffusion (periplasm) | 2-Acyl-sn-glycero-3-phosphoethanolamine (n-C16:1) [periplasm] → 2-Acyl-sn-glycero-3-phosphoethanolamine (n-C16:1) [cytosol] | several | - | - | -
2-Acyl-sn-glycero-3-phosphoethanolamine (n-C18:0) transporter via facilitated diffusion (periplasm) | 2-Acyl-sn-glycero-3-phosphoethanolamine (n-C18:0) [periplasm] → 2-Acyl-sn-glycero-3-phosphoethanolamine (n-C18:0) [cytosol] | several | - | - | -
2-Acyl-sn-glycero-3-phosphoethanolamine (n-C18:1) transporter via facilitated diffusion (periplasm) | 2-Acyl-sn-glycero-3-phosphoethanolamine (n-C18:1) [periplasm] → 2-Acyl-sn-glycero-3-phosphoethanolamine (n-C18:1) [cytosol] | several | - | - | -
2-Acyl-sn-glycero-3-phosphoglycerol (n-C12:0) transporter via facilitated diffusion (periplasm) | 2-Acyl-sn-glycero-3-phosphoglycerol (n-C12:0) [periplasm] → 2-Acyl-sn-glycero-3-phosphoglycerol (n-C12:0) [cytosol] | several | - | - | -
2-Acyl-sn-glycero-3-phosphoglycerol (n-C14:0) transporter via facilitated diffusion (periplasm) | 2-Acyl-sn-glycero-3-phosphoglycerol (n-C14:0) [periplasm] → 2-Acyl-sn-glycero-3-phosphoglycerol (n-C14:0) [cytosol] | several | - | - | -
2-Acyl-sn-glycero-3-phosphoglycerol (n-C14:1) transporter via facilitated diffusion (periplasm) | 2-Acyl-sn-glycero-3-phosphoglycerol (n-C14:1) [periplasm] → 2-Acyl-sn-glycero-3-phosphoglycerol (n-C14:1) [cytosol] | several | - | - | -
2-Acyl-sn-glycero-3-phosphoglycerol (n-C16:0) transporter via facilitated diffusion (periplasm) | 2-Acyl-sn-glycero-3-phosphoglycerol (n-C16:0) [periplasm] → 2-Acyl-sn-glycero-3-phosphoglycerol (n-C16:0) [cytosol] | several | - | - | -
2-Acyl-sn-glycero-3-phosphoglycerol (n-C16:1) transporter via facilitated diffusion (periplasm) | 2-Acyl-sn-glycero-3-phosphoglycerol (n-C16:1) [periplasm] → 2-Acyl-sn-glycero-3-phosphoglycerol (n-C16:1) [cytosol] | several | - | - | -
2-Acyl-sn-glycero-3-phosphoglycerol (n-C18:0) transporter via facilitated diffusion (periplasm) | 2-Acyl-sn-glycero-3-phosphoglycerol (n-C18:0) [periplasm] → 2-Acyl-sn-glycero-3-phosphoglycerol (n-C18:0) [cytosol] | several | - | - | -
2-Acyl-sn-glycero-3-phosphoglycerol (n-C18:1) transporter via facilitated diffusion (periplasm) | 2-Acyl-sn-glycero-3-phosphoglycerol (n-C18:1) [periplasm] → 2-Acyl-sn-glycero-3-phosphoglycerol (n-C18:1) [cytosol] | several | - | - | -
3OXOADPt LPAREN pp RPAREN | 3-Oxoadipate [periplasm] + H+ [periplasm] → 3-Oxoadipate [cytosol] + H+ [cytosol] | several | - | k141_29_122 | -
3,4DHBZ1t LPAREN pp RPAREN | 3,4-Dihydroxybenzoate [periplasm] + H+ [periplasm] → 3,4-Dihydroxybenzoate [cytosol] + H+ [cytosol] | several | - | k141_23_101 | -
4 Oxopentanoate transport via Na symport | 4 Oxopentanoate [periplasm] + Sodium [periplasm] → 4 Oxopentanoate [cytosol] + Sodium [cytosol] | several | - | - | -
5-Dehydro-D-gluconate transport via proton symport, reversible (periplasm) | 5-Dehydro-D-gluconate [periplasm] + H+ [periplasm] → 5-Dehydro-D-gluconate [cytosol] + H+ [cytosol] | several | - | k141_33_135 | -
4-aminobutyrate transport in via proton symport (periplasm) | 4-Aminobutanoate [periplasm] + H+ [periplasm] → 4-Aminobutanoate [cytosol] + H+ [cytosol] | several | - | k141_33_233 | -
N-Acetyl-D-glucosamine transport via PEP:Pyr PTS  (periplasm) | N-Acetyl-D-glucosamine [periplasm] + Phosphoenolpyruvate [cytosol] → N-Acetyl-D-glucosamine 6-phosphate [cytosol] + Pyruvate [cytosol] | several | - | k141_33_103 or k141_33_306 or (k141_33_103 and k141_33_306) | -
Adenine transport via proton symport (reversible) (periplasm) | Adenine [periplasm] + H+ [periplasm] → Adenine [cytosol] + H+ [cytosol] | several | - | k141_29_256 or k141_33_219 | -
2-oxoglutarate reversible transport via symport (periplasm) | 2-Oxoglutarate [periplasm] + H+ [periplasm] → 2-Oxoglutarate [cytosol] + H+ [cytosol] | several | - | k141_29_122 | -
D-alanyl-D-alanine (DalaDala) transport via ABC system (periplasm) | D-Alanyl-D-alanine [periplasm] + ATP [cytosol] + H2O [cytosol] → ADP [cytosol] + D-Alanyl-D-alanine [cytosol] + H+ [cytosol] + Phosphate [cytosol] | several | - | (k141_23_92 and k141_29_14 and k141_29_15) or (k141_23_122 and k141_23_90 and k141_29_15 and k141_33_241) or (k141_23_120 and k141_23_122 and k141_23_89 and k141_23_90 and k141_23_93) or (k141_23_120 and k141_23_122 and k141_23_89 and k141_23_93 and k141_29_14) or (k141_23_122 and k141_23_89 and k141_23_90 and k141_23_93 and k141_33_240) or (k141_23_122 and k141_23_90 and k141_23_93 and k141_29_15 and k141_33_241) or (k141_23_122 and k141_23_90 and k141_29_15 and k141_32_61 and k141_33_241) | -
L-alanine transport via ABC system (periplasm) | L-Alanine [periplasm] + ATP [cytosol] + H2O [cytosol] → ADP [cytosol] + L-Alanine [cytosol] + H+ [cytosol] + Phosphate [cytosol] | several | - | k141_33_400 and k141_33_401 and k141_33_402 and k141_33_403 | -
L-alanine transport in via proton symport (periplasm) | L-Alanine [periplasm] + H+ [periplasm] → L-Alanine [cytosol] + H+ [cytosol] | several | - | k141_33_6 | -
Arginine/agmatine antiport (periplasm) | Agmatine [cytosol] + L-Arginine [periplasm] ⇌ Agmatine [periplasm] + L-Arginine [cytosol] | several | - | - | -
L-arginine transport via ABC system (periplasm) | L-Arginine [periplasm] + ATP [cytosol] + H2O [cytosol] → ADP [cytosol] + L-Arginine [cytosol] + H+ [cytosol] + Phosphate [cytosol] | several | 3.6.3.21 | k141_7_4 or (k141_13_39 and k141_33_424) or (k141_16_8 and k141_29_132) or (k141_29_127 and k141_29_128) or (k141_29_132 and k141_33_22) or (k141_29_132 and k141_33_425) or (k141_29_132 and k141_7_4) or (k141_33_424 and k141_33_425) or (k141_29_129 and k141_29_33 and k141_33_424) or (k141_29_132 and k141_33_423 and k141_33_425) | -
L lysine transport in via proton symport  periplasm | L-Arginine [periplasm] + H+ [periplasm] → L-Arginine [cytosol] + H+ [cytosol] | several | - | k141_32_88 | -
L-aspartate transport via ABC system (periplasm) | L-Aspartate [periplasm] + ATP [cytosol] + H2O [cytosol] → ADP [cytosol] + L-Aspartate [cytosol] + H+ [cytosol] + Phosphate [cytosol] | several | 3.6.3.21 | (k141_16_15 and k141_29_129) or (k141_29_129 and k141_29_131) or (k141_29_129 and k141_29_32) or (k141_29_129 and k141_29_33 and k141_33_424) | -
Beta-alanine transport in via proton symport (periplasm) | Beta-Alanine [periplasm] + H+ [periplasm] → Beta-Alanine [cytosol] + H+ [cytosol] | several | - | k141_33_6 | -
Bicarbonate transport via ABC system (periplasm) | ATP [cytosol] + H2O [cytosol] + Bicarbonate [periplasm] → ADP [cytosol] + H+ [cytosol] + Bicarbonate [cytosol] + Phosphate [cytosol] | several | - | k141_29_261 | -
Benzyl alcohol transport in via proton symport (periplasm) | Benzyl alcohol [periplasm] + H+ [periplasm] → Benzyl alcohol [cytosol] + H+ [cytosol] | several | - | - | -
Calcium transport via ABC system (periplasm) | ATP [cytosol] + Calcium [periplasm] + H2O [cytosol] → ADP [cytosol] + Calcium [cytosol] + H+ [cytosol] + Phosphate [cytosol] | several | 3.6.3.8 | k141_21_3 or k141_23_83 | -
Cellobiose transport via PEPPyr PTS | Cellobiose [extracellular space] + Phosphoenolpyruvate [cytosol] → 6-Phospho-beta-D-glucosyl-(1,4)-D-glucose [cytosol] + Pyruvate [cytosol] | several | - | k141_33_103 | -
L-Cysteinylglycine (Cys-Gly) transport via ABC system (periplasm) | ATP [cytosol] + Cys Gly [periplasm] + H2O [cytosol] → ADP [cytosol] + Cys Gly [cytosol] + H+ [cytosol] + Phosphate [cytosol] | several | - | (k141_23_122 and k141_23_90 and k141_29_15 and k141_33_241) or (k141_23_120 and k141_23_122 and k141_23_89 and k141_23_90 and k141_23_93) or (k141_23_120 and k141_23_122 and k141_23_89 and k141_23_93 and k141_29_14) or (k141_23_122 and k141_23_89 and k141_23_90 and k141_23_93 and k141_33_240) or (k141_23_122 and k141_23_90 and k141_23_93 and k141_29_15 and k141_33_241) or (k141_23_122 and k141_23_90 and k141_29_15 and k141_32_61 and k141_33_241) | -
Choline transport via ABC system (periplasm) | ATP [cytosol] + Choline [periplasm] + H2O [cytosol] → ADP [cytosol] + Choline [cytosol] + H+ [cytosol] + Phosphate [cytosol] | several | - | k141_33_418 | -
Chitobiose transport via PEP:Pyr PTS (periplasm) | N,N'-diacetylchitobiose [periplasm] + Phosphoenolpyruvate [cytosol] → Diacetylchitobiose-6-phosphate [cytosol] + Pyruvate [cytosol] | several | - | k141_33_103 | -
Citrate proton symport periplasm | Citrate [periplasm] + H+ [periplasm] → Citrate [cytosol] + H+ [cytosol] | several | - | k141_29_122 | -
Chloramphenicol transport via diffusion  periplasm to cytosol | Chloramphenicol [periplasm] → Chloramphenicol [cytosol] | several | - | - | -
CO2 transporter via diffusion (periplasm) | CO2 [periplasm] ⇌ CO2 [cytosol] | several | - | none (spontaneous) | -
Creatine transport via proton symport  reversible  periplasm | Creatine cytosol [periplasm] + H+ [periplasm] → Creatine cytosol [cytosol] + H+ [cytosol] | several | - | k141_29_122 | -
L-carnitine transport via ABC system (periplasm) | ATP [cytosol] + L-Carnitine [periplasm] + H2O [cytosol] → ADP [cytosol] + L-Carnitine [cytosol] + H+ [cytosol] + Phosphate [cytosol] | several | - | k141_14_160 or k141_29_38 or (k141_14_160 and k141_9_34) | -
L-carnitine outward transport (H+ antiport) | L-Carnitine [periplasm] + H+ [periplasm] → L-Carnitine [cytosol] + H+ [cytosol] | several | - | k141_29_122 | -
Cretinine transport via proton symport  reversible  periplasm | Creatinine [periplasm] + H+ [periplasm] → Creatinine [cytosol] + H+ [cytosol] | several | - | - | -
Crotonobetaine transport via ABC system (periplasm) | ATP [cytosol] + Crotonobetaine [periplasm] + H2O [cytosol] → ADP [cytosol] + Crotonobetaine [cytosol] + H+ [cytosol] + Phosphate [cytosol] | several | - | k141_14_160 or k141_29_38 or (k141_14_160 and k141_9_34) | -
Cronobetaine outward transport (H+ antiport) | Crotonobetaine [periplasm] + H+ [periplasm] ⇌ Crotonobetaine [cytosol] + H+ [cytosol] | several | - | k141_29_122 | -
Copper transport via ABC system (periplasm) | ATP [cytosol] + Copper [periplasm] + H2O [cytosol] → ADP [cytosol] + Copper [cytosol] + H+ [cytosol] + Phosphate [cytosol] | several | 3.6.3.4 | k141_19_79 or k141_29_232 | -
Cytidine transport in via proton symport (periplasm) | Cytidine [periplasm] + H+ [periplasm] → Cytidine [cytosol] + H+ [cytosol] | several | - | - | -
Co transport via diffusion (periplasm to cytosol) | Carbon monoxide [periplasm] ⇌ Carbon monoxide [cytosol] | several | - | none (spontaneous) | -
D-alanine transport via ABC peptide transporter | D-Alanine [periplasm] + ATP [cytosol] + H2O [cytosol] → ADP [cytosol] + D-Alanine [cytosol] + H+ [cytosol] + Phosphate [cytosol] | several | - | k141_33_400 and k141_33_401 and k141_33_402 and k141_33_403 | -
D-alanine transport in via proton symport (periplasm) | D-Alanine [periplasm] + H+ [periplasm] → D-Alanine [cytosol] + H+ [cytosol] | several | - | k141_33_6 | -
D-serine transport in via proton symport (periplasm) | H+ [periplasm] + D-Serine [periplasm] → H+ [cytosol] + D-Serine [cytosol] | several | - | k141_33_6 | -
1-deoxy-d-xyluose transport | 1-deoxy-D-xylulose [periplasm] + H+ [periplasm] → 1-deoxy-D-xylulose [cytosol] + H+ [cytosol] | several | - | - | -
Ethanolamine transport in via proton symport | Ethanolamine [periplasm] + H+ [periplasm] → Ethanolamine [cytosol] + H+ [cytosol] | several | - | k141_29_23 | -
Formaldehyde transport via diffusion (periplasm) | Formaldehyde [periplasm] ⇌ Formaldehyde [cytosol] | several | - | none (spontaneous) | -
Enterochelin transport2 via ABC system periplasm | ATP [cytosol] + Enterochelin [cytosol] + H2O [cytosol] → ADP [cytosol] + Enterochelin [periplasm] + H+ [cytosol] + Phosphate [cytosol] | several | - | k141_20_14 | -
Fructose transport via PEP:Pyr PTS (f6p generating) (periplasm) | D-Fructose [periplasm] + Phosphoenolpyruvate [cytosol] → D-Fructose 6-phosphate [cytosol] + Pyruvate [cytosol] | several | - | k141_33_103 | -
D-fructose transport via PEP:Pyr PTS (periplasm) | D-Fructose [periplasm] + Phosphoenolpyruvate [cytosol] → D-Fructose 1-phosphate [cytosol] + Pyruvate [cytosol] | several | - | k141_33_103 | -
Sn-glycerol-3-phosphocholine transport via ABC system (periplasm) | ATP [cytosol] + Sn-Glycero-3-phosphocholine [periplasm] + H2O [cytosol] → ADP [cytosol] + Sn-Glycero-3-phosphocholine [cytosol] + H+ [cytosol] + Phosphate [cytosol] | several | - | (k141_16_23 and k141_19_22 and k141_31_7) or (k141_16_23 and k141_19_22 and k141_7_9) | -
Sn-glycerol-3-phosphoethanolamine transport via ABC system (periplasm) | ATP [cytosol] + Sn-Glycero-3-phosphoethanolamine [periplasm] + H2O [cytosol] → ADP [cytosol] + Sn-Glycero-3-phosphoethanolamine [cytosol] + H+ [cytosol] + Phosphate [cytosol] | several | - | (k141_16_23 and k141_19_22 and k141_31_7) or (k141_16_23 and k141_19_22 and k141_7_9) | -
Sn-glycerol-3-phosphoglycerol transport via ABC system (periplasm) | ATP [cytosol] + Glycerophosphoglycerol [periplasm] + H2O [cytosol] → ADP [cytosol] + Glycerophosphoglycerol [cytosol] + H+ [cytosol] + Phosphate [cytosol] | several | - | (k141_16_23 and k141_19_22 and k141_31_7) or (k141_16_23 and k141_19_22 and k141_7_9) | -
Sn-glycerol-3-phosphoethanolamine transport via ABC system (periplasm) | ATP [cytosol] + Sn-Glycero-3-phospho-1-inositol [periplasm] + H2O [cytosol] → ADP [cytosol] + Sn-Glycero-3-phospho-1-inositol [cytosol] + H+ [cytosol] + Phosphate [cytosol] | several | - | (k141_16_23 and k141_19_22 and k141_31_7) or (k141_16_23 and k141_19_22 and k141_7_9) | -
D-galactose transport via ABC system (periplasm) | ATP [cytosol] + D-Galactose [periplasm] + H2O [cytosol] → ADP [cytosol] + D-Galactose [cytosol] + H+ [cytosol] + Phosphate [cytosol] | several | 3.6.3.17 | k141_29_140 or (k141_29_139 and k141_29_141 and k141_29_142) or (k141_29_139 and k141_29_140 and k141_29_141 and k141_29_142) | -
D-gluconate transport via proton symport, reversible (periplasm) | D-Gluconate [periplasm] + H+ [periplasm] → D-Gluconate [cytosol] + H+ [cytosol] | several | - | k141_33_135 | -
D-glucose transport via ABC system (periplasm) | ATP [cytosol] + D-Glucose [periplasm] + H2O [cytosol] → ADP [cytosol] + D-Glucose [cytosol] + H+ [cytosol] + Phosphate [cytosol] | several | 3.6.3.17 | k141_29_140 or (k141_16_23 and k141_20_31 and k141_33_388) | -
D-glucose transport via PEP:Pyr PTS (periplasm) | D-Glucose [periplasm] + Phosphoenolpyruvate [cytosol] → D-Glucose 6-phosphate [cytosol] + Pyruvate [cytosol] | several | - | k141_33_103 | -
L-glutamine transport via ABC system (periplasm) | ATP [cytosol] + L-Glutamine [periplasm] + H2O [cytosol] → ADP [cytosol] + L-Glutamine [cytosol] + H+ [cytosol] + Phosphate [cytosol] | several | 3.6.3.21 | (k141_29_127 and k141_29_128) or (k141_29_127 and k141_29_129) or (k141_29_127 and k141_33_425) | -
Glutarate reversible transport via symport  periplasm | Glutarate [periplasm] + H+ [periplasm] → Glutarate [cytosol] + H+ [cytosol] | several | - | k141_29_122 | -
L-glutamate transport via ABC system (periplasm) | ATP [cytosol] + L-Glutamate [periplasm] + H2O [cytosol] → ADP [cytosol] + L-Glutamate [cytosol] + H+ [cytosol] + Phosphate [cytosol] | several | 3.6.3.21 | (k141_16_15 and k141_29_129) or (k141_29_129 and k141_29_131) or (k141_29_129 and k141_29_32) or (k141_29_129 and k141_29_33 and k141_33_424) | -
Glyceraldehyde facilitated diffusion (periplasm) | D-Glyceraldehyde [periplasm] ⇌ D-Glyceraldehyde [cytosol] | several | - | k141_32_36 | -
Sn-Glycerol 3-phosphate transport via ABC system (periplasm) | ATP [cytosol] + Glycerol 3-phosphate [periplasm] + H2O [cytosol] → ADP [cytosol] + Glycerol 3-phosphate [cytosol] + H+ [cytosol] + Phosphate [cytosol] | several | 3.6.3.20 | (k141_16_23 and k141_19_22 and k141_31_7) or (k141_16_23 and k141_19_22 and k141_7_9) | -
Glycerol transport via channel (periplasm) | Glycerol [cytosol] ⇌ Glycerol [periplasm] | several | - | k141_32_36 (can also be spontaneous) | -
Guanosine transport in via proton symport (periplasm) | Guanosine [periplasm] + H+ [periplasm] → Guanosine [cytosol] + H+ [cytosol] | several | - | - | -
Guanine transport in via proton symport (periplasm) | Guanine [periplasm] + H+ [periplasm] → Guanine [cytosol] + H+ [cytosol] | several | - | k141_29_256 or k141_33_219 | -
Guanine transport via diffusion (periplasm) | Guanine [periplasm] ⇌ Guanine [cytosol] | several | - | k141_33_219 | -
H2O transport via diffusion (periplasm) | H2O [periplasm] ⇌ H2O [cytosol] | several | - | none (spontaneous) | -
Mercury  Hg2  transport via diffusion  periplasm to cytoplasm | Mercury charged 2 [periplasm] → Mercury charged 2 [cytosol] | several | - | - | -
L-histidine transport via ABC system (periplasm) | ATP [cytosol] + H2O [cytosol] + L-Histidine [periplasm] → ADP [cytosol] + H+ [cytosol] + L-Histidine [cytosol] + Phosphate [cytosol] | several | 3.6.3.21 | k141_7_4 or (k141_29_132 and k141_33_425) or (k141_29_129 and k141_29_33 and k141_33_424) or (k141_29_130 and k141_29_132 and k141_7_4) or (k141_33_400 and k141_33_401 and k141_33_402 and k141_33_403) | -
L-histidine reversible transport via proton symport (periplasm) | H+ [periplasm] + L-Histidine [periplasm] → H+ [cytosol] + L-Histidine [cytosol] | several | - | k141_25_3 | -
Hypoxanthine transport in via proton symport (periplasm) | H+ [periplasm] + Hypoxanthine [periplasm] → H+ [cytosol] + Hypoxanthine [cytosol] | several | - | k141_33_219 | -
Hypoxanthine transport (periplasm) | Hypoxanthine [periplasm] ⇌ Hypoxanthine [cytosol] | several | - | k141_33_219 | -
L-idonate transport via proton symport, reversible (periplasm) | H+ [periplasm] + L-Idonate [periplasm] → H+ [cytosol] + L-Idonate [cytosol] | several | 3.6.3 | k141_33_135 | -
L-isoleucine transport via ABC system (periplasm) | ATP [cytosol] + H2O [cytosol] + L-Isoleucine [periplasm] → ADP [cytosol] + H+ [cytosol] + L-Isoleucine [cytosol] + Phosphate [cytosol] | several | - | (k141_29_129 and k141_29_33 and k141_33_424) or (k141_33_400 and k141_33_401 and k141_33_402 and k141_33_403) | -
L-leucine transport via ABC system (periplasm) | ATP [cytosol] + H2O [cytosol] + L-Leucine [periplasm] → ADP [cytosol] + H+ [cytosol] + L-Leucine [cytosol] + Phosphate [cytosol] | several | - | (k141_29_129 and k141_29_33 and k141_33_424) or (k141_33_400 and k141_33_401 and k141_33_402 and k141_33_403) | -
L-lysine transport via ABC system (periplasm) | ATP [cytosol] + H2O [cytosol] + L-Lysine [periplasm] → ADP [cytosol] + H+ [cytosol] + L-Lysine [cytosol] + Phosphate [cytosol] | several | 3.6.3.21 | k141_7_4 or (k141_29_127 and k141_29_128) or (k141_29_129 and k141_7_2) or (k141_29_132 and k141_33_425) or (k141_29_132 and k141_7_4) or (k141_33_424 and k141_33_425) or (k141_16_15 and k141_29_128 and k141_29_35) or (k141_29_132 and k141_33_423 and k141_33_425) | -
L-lysine transport in via proton symport (periplasm) | H+ [periplasm] + L-Lysine [periplasm] → H+ [cytosol] + L-Lysine [cytosol] | several | - | k141_32_88 | -
Maltohexaose transport via ABC system (periplasm) | ATP [cytosol] + H2O [cytosol] + Maltohexaose [periplasm] → ADP [cytosol] + H+ [cytosol] + Maltohexaose [cytosol] + Phosphate [cytosol] | several | - | (k141_16_23 and k141_20_19 and k141_7_9) or (k141_16_23 and k141_22_27 and k141_7_9) or (k141_16_23 and k141_22_27 and k141_9_34) | -
Maltose transport via ABC system (periplasm) | ATP [cytosol] + H2O [cytosol] + Maltose [periplasm] → ADP [cytosol] + H+ [cytosol] + Maltose [cytosol] + Phosphate [cytosol] | several | 3.6.3.19 | (k141_16_23 and k141_20_19 and k141_7_9) or (k141_16_23 and k141_22_27 and k141_7_9) or (k141_16_23 and k141_22_27 and k141_9_34) | -
Maltose transport via PEP:Pyr PTS (periplasm) | Maltose [periplasm] + Phosphoenolpyruvate [cytosol] → Maltose 6'-phosphate [cytosol] + Pyruvate [cytosol] | several | - | k141_33_103 | -
D-mannose transport via PEP:Pyr PTS (periplasm) | D-Mannose [periplasm] + Phosphoenolpyruvate [cytosol] → D-Mannose 6-phosphate [cytosol] + Pyruvate [cytosol] | several | - | k141_33_103 | -
Methanol reversible transport via diffusion (periplasm) | Methanol [periplasm] ⇌ Methanol [cytosol] | several | - | none (spontaneous) | -
D-methionine transport via ABC system (periplasm) | ATP [cytosol] + H2O [cytosol] + D-Methionine [periplasm] → ADP [cytosol] + H+ [cytosol] + D-Methionine [cytosol] + Phosphate [cytosol] | several | - | (k141_23_24 and k141_29_38) or (k141_23_22 and k141_23_24 and k141_29_38) | -
L-methionine transport via ABC system (periplasm) | ATP [cytosol] + H2O [cytosol] + L-Methionine [periplasm] → ADP [cytosol] + H+ [cytosol] + L-Methionine [cytosol] + Phosphate [cytosol] | several | - | (k141_23_24 and k141_29_38) or (k141_23_22 and k141_23_24 and k141_29_38) or (k141_29_129 and k141_29_33 and k141_33_424) | -
S-methylmethionine permease (periplasm) | H+ [periplasm] + S-Methyl-L-methionine [periplasm] → H+ [cytosol] + S-Methyl-L-methionine [cytosol] | several | - | k141_32_88 | -